Lactobacillus plantarum strain NI326 (Tjmoutinho/Lactobacillus): Inositol phosphate metabolism
Organism: Lactiplantibacillus plantarum
3 reactions and 2 genes.
The model file names no subsystems; reactions are grouped by the subsystem or pathway that their identifiers have in BiGG, VMH, KEGG or MetaCyc, so a group may be only a fragment of its pathway.

reaction | equation | compartment | EC | gene rule | PMID
rxn00881_c: 1D-myo-Inositol 1-phosphate phosphohydrolase | H2O + Inositol 1-phosphate → Phosphate + L-Inositol | cytosol | 3.1.3.25 | 1590_._593_._peg_._1852 | -
rxn00882_c: 1D-myo-Inositol 4-phosphate phosphohydrolase | H2O + Inositol 4-phosphate → Phosphate + L-Inositol | cytosol | 3.1.3.25 | 1590_._593_._peg_._1852 | -
rxn02007_c: 2,4,6/3,5-Pentahydroxycyclohexanone hydro-lyase | 2-Inosose → H2O + DKDI | cytosol | 4.2.1.44 | 1590_._593_._peg_._2971 | -

Genes: 1590_._593_._peg_._1852, 1590_._593_._peg_._2971